# Vibrio cholerae infection - Vibrio anguillarum M3
KEGG pathway lag05110
Organism: Vibrio anguillarum M3 (Prokaryotes > Bacteria > other Gammaproteobacteria > Vibrio)
Genes are placed on KEGG's reference pathway by orthology. The organism may not use every step.
Only part of this genome's gene assignments is listed here.
Class: Human Diseases > Infectious disease: bacterial

## Interactions and regulation (reference wiring, genes placed by orthology)
  Key: -> activation, -| inhibition, => induced expression, =| repressed expression, --- binding, -+- dissociation, ..> indirect effect, -/- lost interaction, ... state change.
  N175_18115 [hlyA] -> Cl- (phosphorylation)

## Genes
  N175_16430: hemagglutinin [K08604; EC 3.4.24.25]
  N175_18115: hemolysin [K10948]
